2702.94 (emmamglass/Gardnerella_Pangenome), a genome-scale metabolic model of Gardnerella vaginalis: subsystems with one or two reactions
The model file names no subsystems; reactions are grouped by the subsystem or pathway that their identifiers have in BiGG, VMH, KEGG or MetaCyc, so a group may be only a fragment of its pathway.
The model names genes by KEGG entries, such as bpsc:BBPC_1818. These are probably homologs, not this organism's own genes.

Cyanoamino acid metabolism
1. (R)-Prunasin beta-D-glucohydrolase (rxn15343_c), EC 3.2.1.118
   H2O + (R)-Prunasin <-> Mandelonitrile + ALPHA-D-GLUCOSE  (cytosol)
   Genes: bpsc:BBPC_1818 or now:GBF35_11770 or noa:BKM31_32915 or bang:BBAG_1200 or rgn:RGna_12095 or bbrs:BS27_1898 or bsca:BBSC_0825 or bde:BDP_1676 or pdo:PSDT_0013 or bde:BDP_2254 or sij:SCIP_1053 or bast:BAST_0015 or blf:BLIF_1964 or bsca:BBSC_0885 or cej:GC089_06650 or bgx:ESN35_00490
2. amygdalin beta-glucosidase (rxn15387_c), EC 3.2.1.117
   (R)-Prunasin + ALPHA-D-GLUCOSE <-> (R)-Amygdalin + H2O  (cytosol)
   Genes: bpsc:BBPC_1818 or now:GBF35_11770 or noa:BKM31_32915 or bang:BBAG_1200 or rgn:RGna_12095 or bbrs:BS27_1898 or bsca:BBSC_0825 or bde:BDP_1676 or pdo:PSDT_0013 or bde:BDP_2254 or sij:SCIP_1053 or bast:BAST_0015 or blf:BLIF_1964 or bsca:BBSC_0885 or cej:GC089_06650 or bgx:ESN35_00490

Phenylpropanoid biosynthesis
1. Beta-D-Glucosyl-2-Coumarinate Glucohydrolase (rxn33569_c), EC 3.2.1.21
   beta-D-Glucosyl-2-coumarinate + H2O <-> beta-D-Glucose + 2-Coumarinate  (cytosol)
   Genes: bpsc:BBPC_1818 or now:GBF35_11770 or noa:BKM31_32915 or bang:BBAG_1200 or rgn:RGna_12095 or bbrs:BS27_1898 or bsca:BBSC_0825 or bde:BDP_1676 or pdo:PSDT_0013 or bde:BDP_2254 or sij:SCIP_1053 or bast:BAST_0015 or blf:BLIF_1964 or bsca:BBSC_0885 or cej:GC089_06650 or bgx:ESN35_00490
2. S-Adenosyl-L-Methionine:Caffeoyl-Coa 3-O-Methyltransferase (rxn33703_c), EC 2.1.1.104
   5-Hydroxyferuloyl-CoA + S-Adenosyl-L-methionine <-> Sinapoyl-CoA + S-Adenosyl-homocysteine + H+  (cytosol)
   Genes: fae:FAES_4609

Styrene degradation
1. Acrylamidase (rxn38278_c), EC 3.5.1.4
   Acrylamide + H2O -> NH3 + Acrylate  (cytosol)
   Genes: vei:Veis_0353 or lagg:B0E33_10030

Zeatin biosynthesis
1. delta2-isopentenyl-diphosphate:tRNA isopentenyltransferase (rxn14073_c), EC 2.5.1.75
   DMAPP + tRNA <-> tRNA containing 6-isopentenyladenosine + PPi  (cytosol)
   Genes: bcat:BBCT_1148

Taurine and hypotaurine metabolism
1. Acetyl-Coa:Phosphate Acetyltransferase (rxn34298_c), EC 2.3.1.8
   Phosphate + Acetyl-CoA <-> Acetylphosphate + CoA  (cytosol)
   Genes: sij:SCIP_0555
2. Acetate Kinase (Ec:2.7.2.1) (rxn34299_c), EC 2.7.2.15
   Acetate + ATP <-> ADP + Acetylphosphate  (cytosol)
   Genes: pdo:PSDT_0919

Biosynthesis of ansamycins
1. 1-deoxy-1-imino-D-erythrose 4-phosphate synthase (rxn38499_c), EC 2.2.1.1
   ribose-5-phosphate + Aminofructose 6-phosphate <-> Iminoerythrose 4-phosphate + Sedoheptulose7-phosphate  (cytosol)
   Genes: sij:SCIP_0664

Chloroalkane and chloroalkene degradation
1. cis-3-Chloro-2-propene-1-ol:NAD+ oxidoreductase (rxn14089_c), EC 1.1.1.1
   cis-3-Chloro-2-propene-1-ol + NAD <-> cis-3-Chloroallyl aldehyde + NADH + H+  (cytosol)
   Genes: mdx:BTO20_12475 or sij:SCIP_0189 or std:SPPN_10495 or gvg:HMPREF0421_20841
2. Reduced Ferredoxin:Acetylene Oxidoreductase (Atp-Hydrolysing) (rxn06926_c), EC 1.18.6.1
   Ethyne + H2O + ATP + H+ + Reducedferredoxin <-> Ethylene + ADP + Phosphate + Oxidizedferredoxin  (cytosol)
   Genes: cbe:Cbei_1999

Naphthalene degradation
1. Alcohol:Nad+ Oxidoreductase (rxn31891_c), EC 1.1.1.1
   (2-Naphthyl)methanol + NAD <-> 2-Naphthaldehyde + NADH + H+  (cytosol)
   Genes: mdx:BTO20_12475 or sij:SCIP_0189 or std:SPPN_10495 or gvg:HMPREF0421_20841
2. 1-Hydroxymethylnaphthalene:Nad+ Oxidoreductase (rxn04726_c), EC 1.1.1.1
   1-Naphthalenemethanol + NAD <-> 1-Naphthaldehyde + NADH + H+  (cytosol)
   Genes: mdx:BTO20_12475 or sij:SCIP_0189 or std:SPPN_10495 or gvg:HMPREF0421_20841

Fatty Acid Degradation
1. primary_alcohol:NAD+ oxidoreductase (rxn05871_c), EC 1.1.1.1, 1.1.1.71
   1-Alcohol + NAD <-> RCHO + NADH + H+  (cytosol)
   Genes: mdx:BTO20_12475 or sij:SCIP_0189 or std:SPPN_10495 or gvg:HMPREF0421_20841
2. Acetyl-Coa C-Acyltransferase, Putative / 3-Ketoacyl-Coa Thiolase, Putative (rxn31210_c), EC 2.3.1.9
   2 Acetyl-CoA <-> CoA + Acetoacetyl-CoA  (cytosol)
   Genes: sij:SCIP_0384

Retinol metabolism
1. Retinol Dehydrogenase (rxn32074_c), EC 1.1.1.1, 1.1.1.105
   Retinol + NAD <-> Retinal + NADH + H+  (cytosol)
   Genes: mdx:BTO20_12475 or std:SPPN_10495 or gvg:HMPREF0421_20841

Synthesis and degradation of ketone bodies
1. Hydroxymethylglutaryl Coa Synthase, Mitochondrial (rxn30395_c), EC 2.3.3.10, 4.1.3.5
   Acetoacetyl-CoA + H2O + Acetyl-CoA -> HMG-CoA + CoA + H+  (cytosol)
   Genes: lca:LSEI_1785

Benzoate degradation
1. 4-Carboxymuconolactone carboxy-lyase (rxn02483_c), EC 4.1.1.44
   4-Carboxymuconolactone + H+ -> 3-oxoadipate-enol-lactone + CO2  (cytosol)
   Genes: col:AM608_10115 or cvt:B843_02680

C5-Branched dibasic acid metabolism
1. Itaconate--CoA ligase (ADP-forming) (rxn30152_c), EC 6.2.1.5
   Itaconate + ATP + CoA <-> Itaconyl-CoA + ADP + Phosphate  (cytosol)
   Genes: bcho:BcFMB_07320 or bbp:BBPR_1009

molybdenum cofactor biosynthesis
1. ATP:molybdopterin adenylyltransferase (rxn16574_c), EC 2.7.7.75
   Molybdopterin + ATP <-> 5'-O-{[({[(5aR,8R,9aR)-2-amino-4-oxo-6-sulfanyl-7-sulfido-3,5,5a,8,9a,10-hexahydro-4H-pyrano[3,2-g]pteridin-8-yl]methoxy}phosphinato)oxy]phosphinato}adenosine + PPi  (cytosol)
   Genes: rpne:NCTC8284_03738
2. Adenylyl-Molybdopterin:Molybdate Molybdate Transferase (Amp-Forming) (rxn16583_c), EC 2.10.1.1
   Molybdate + 5'-O-{[({[(5aR,8R,9aR)-2-amino-4-oxo-6-sulfanyl-7-sulfido-3,5,5a,8,9a,10-hexahydro-4H-pyrano[3,2-g]pteridin-8-yl]methoxy}phosphinato)oxy]phosphinato}adenosine + H+ <-> Mo-molybdopterin + H2O + AMP  (cytosol)
   Genes: lxl:KDY119_02433 or aai:AARI_04680 or iva:Isova_2221

Sulfur metabolism
1. alkanesulfonate, reduced-FMN:oxygen oxidoreductase (rxn07204_c), EC 1.14.14.5
   Alkanesulfonate + O2 + FMNH2 <-> Sulfite + H2O + FMN + RCHO  (cytosol)
   Genes: pam:PANA_1376

Caprolactam degradation
1. epsilon-Caprolactone lactonohydrolase (rxn02663_c), EC 3.1.1.-, 3.1.1.17
   2-Oxepanone + H2O -> 6-Hydroxyhexanoate + H+  (cytosol)
   Genes: pdo:PSDT_0042

Biotin metabolism
1. Biotin:CoA ligase (AMP-forming) (rxn00792_c), EC 6.2.1.11, 6.3.4.10, 6.3.4.11
   BIOT + ATP -> Biotinyl-5-AMP + PPi  (cytosol)
   Genes: nja:NSJP_2971
2. Biotinyl-5'-AMP:apo-[carboxylase] ligase (AMP-forming) (rxn06864_c), EC 6.3.4.10, 6.3.4.11, 6.3.4.15
   Apo-[carboxylase] + Biotinyl-5-AMP <-> Holo-[carboxylase] + AMP + 2 H+  (cytosol)
   Genes: nja:NSJP_2971

D-Alanine metabolism
1. ALAR (rxn38030_c), EC 5.1.1.1
   L-Alanine <-> D-Alanine  (cytosol)
   Genes: aft:BBF96_00295 or clw:CLAC_02295 or sij:SCIP_0890 or rrs:RoseRS_2559
2. ALAALAr (rxn38070_c), EC 6.3.2.4
   ATP + 2 D-Alanine -> ADP + Phosphate + H+ + Ala-Ala  (cytosol)
   Genes: bast:BAST_1684 or btp:D805_0277

Butirosin and neomycin biosynthesis
1. FMN reductase (rxn13939_c), EC 1.5.1.-, 1.5.1.29, 1.5.1.38
   NADPH + FMN + H+ <-> NADP + FMNH2  (cytosol)
   Genes: bpsc:BBPC_1740
2. FMNH2:NAD+ oxidoreductase (rxn03974_c), EC 1.5.1.-, 1.5.1.29, 1.5.1.39
   NAD + FMNH2 <-> NADH + FMN + H+  (cytosol)
   Genes: ljf:FI9785_1677

lactose degradation II
1. 3-Ketolactose Hydrolase (rxn38162_c), EC 3.2.1.23
   3-Ketolactose + H2O <-> 3-Keto-beta-D-galactose + beta-D-Glucose  (cytosol)
   Genes: bde:BDP_0222 or bdn:BBDE_1563

pyruvate fermentation to acetate and lactate I
1. Pyruvate Dehydrogenase (rxn30418_c), EC 1.2.1.-, 1.2.1.M10, 1.2.4.1
   NAD + CoA + Pyruvate <-> NADH + CO2 + Acetyl-CoA  (cytosol)
   Genes: sij:SCIP_0493

superpathway of cytosolic glycolysis (plants), pyruvate dehydrogenase and TCA cycle
1. 2-Oxoglutarate dehydrogenase complex (rxn17745_c), EC 1.2.1.M9, 1.2.4.2, 1.8.1.4
   NAD + CoA + 2-Oxoglutarate <-> NADH + CO2 + Succinyl-CoA  (cytosol)
   Genes: sij:SCIP_0493

Lipoic acid metabolism
1. ATP:lipoate adenylyltransferase (rxn15699_c), EC 2.7.7.63
   (R)-Lipoic acid + ATP -> PPi + Lipoyl-AMP  (cytosol)
   Genes: boj:CBF45_11690
2. rxn07585 (rxn07585_c), EC 2.7.7.63
   Lipoyl-AMP + Apoprotein <-> Protein N6-(lipoyl)lysine + AMP + 2 H+  (cytosol)
   Genes: boj:CBF45_11690

Lipopolysaccharide biosynthesis
1. Udp-2,3-Bis(3-Hydroxytetradecanoyl)Glucosamine:2,3-Bis-(3-Hydroxytetradecanoyl)-Alpha-D-Glucosaminyl-1-Phosphate 2,3-Bis(3-Hydroxytetradecanoyl)-Glucosaminyltransferase (rxn03159_c), EC 2.4.1.182
   UDP-2,3-bis(3-hydroxytetradecanoyl)glucosamine + Lipid X <-> Lipid A disaccharide + UDP  (cytosol)
   Genes: bacc:BRDCF_p905

enterobacterial common antigen biosynthesis
1. Udp-N-Acetyl-D-Glucosamine:Undecaprenyl-Phosphate N-Acetyl-D-Glucosamine Phosphotransferase (rxn08040_c), EC 2.7.8.33
   UDP-N-acetylglucosamine + Undecaprenylphosphate <-> Undecaprenyl diphospho N-acetyl-glucosamine + UMP  (cytosol)
   Genes: badl:BADO_0464

N-Glycan biosynthesis
1. Dolichyl-phosphate beta-glucosyltransferase (rxn31867_c), EC 2.4.1.117
   Dolichyl phosphate + UDP-glucose + H+ <-> Dolichyl beta-D-glucosyl phosphate + UDP  (cytosol)
   Genes: ppd:Ppro_2693
2. GDPmannose:dolichyl-phosphate O-beta-D-mannosyltransferase (rxn05918_c), EC 2.4.1.83
   GDP-mannose + H+ + Dolichyl phosphate <-> Dolichyl phosphate D-mannose + GDP  (cytosol)
   Genes: dalk:DSCA_11400

Steroid hormone biosynthesis
1. Estrone 3-sulfate sulfohydrolase (rxn02798_c), EC 3.1.6.1, 3.1.6.2
   Estrone 3-sulfate + H2O -> Estrone + Sulfate + H+  (cytosol)
   Genes: vir:X953_15095

Fatty acid elongation
1. Acetyl-Coa C-Acyltransferase, Putative / 3-Ketoacyl-Coa Thiolase, Putative (rxn19980_c), EC 2.3.1.16, 2.3.1.9
   Acetyl-CoA + Butyryl-CoA <-> 3-Oxohexanoyl-CoA + CoA  (cytosol)
   Genes: sij:SCIP_0384

cyanate degradation
1. Carbonic acid hydro-lyase (rxn37640_c), EC 4.2.1.1
   H+ + H2CO3 <-> H2O + CO2  (cytosol)
   Genes: pdo:PSDT_1417

Fluorobenzoate degradation
1. 5-fluoromuconolactone lactonohydrolase (rxn07908_c), EC 3.1.1.45
   5-Fluoromuconolactone + H2O <-> F- + 2 H+ + Maleylacetate  (cytosol)
   Genes: llu:AKJ09_01258
2. 4-fluoromuconolactone lactonohydrolase (rxn07909_c), EC 3.1.1.45
   4-Fluoromuconolactone + H2O <-> 2 H+ + F- + Maleylacetate  (cytosol)
   Genes: llu:AKJ09_01258

Toluene degradation
1. Dienelactone Hydrolase (rxn16084_c), EC 3.1.1.45
   2-Chloro-5-methyl-cis-dienelactone + H2O <-> 2-Chloro-5-methylmaleylacetate + H+  (cytosol)
   Genes: llu:AKJ09_01258
2. Dienelactone Hydrolase (rxn16082_c), EC 3.1.1.45
   3-Chloro-2-methylmaleylacetate + H+ -> 3-Chloro-2-methyldienelactone + H2O  (cytosol)
   Genes: llu:AKJ09_01258

S-methyl-5'-thioadenosine degradation III
1. S-Methyl-5'-Thioadenosine Amidohydrolase (rxn16503_c), EC 3.5.4.31
   H2O + H+ + 5-Methylthioadenosine <-> 5'-Deoxy-5'-methylthioinosine + NH3  (cytosol)
   Genes: ccz:CCALI_01234

base-degraded thiamine salvage
1. 4-amino-5-aminomethyl-2-methylpyrimidine aminohydrolase (rxn16839_c), EC 3.5.99.2
   NH3 + Toxopyrimidine -> (4-amino-2-methylpyrimidin-5-yl)methanaminium + H2O + H+  (cytosol)
   Genes: bly:A2T55_03760 or ruk:A4V00_18115

Carotenoid biosynthesis
1. rxn07377 (rxn07377_c)
   1'-Hydroxy-gamma-carotene -> 1'-Hydroxy-gamma-carotene glucoside  (cytosol)
   Genes: nic:DSQ20_03205
2. rxn07375 (rxn07375_c)
   Hydroxychlorobactene -> Hydroxychlorobactene glucoside  (cytosol)
   Genes: nic:DSQ20_03205

superpathway of coenzyme A biosynthesis III (mammals)
1. type III pantothenate kinase (rxn42076_c), EC 2.7.1.33
   ADP + H+ -> ATP + PAN  (cytosol)

superpathway of chorismate metabolism
1. rxn47399_c, EC 2.6.1.85
   L-Glutamate -> L-Glutamine + Chorismate  (cytosol)

pyridoxal 5'-phosphate biosynthesis II
1. Pyridoxal 5'-Phosphate Synthase (Glutamine Hydrolyzing) (rxn21635_c), EC 4.3.3.6
   L-Glutamine + ribose-5-phosphate + Glyceraldehyde3-phosphate -> 3 H2O + Phosphate + Pyridoxal phosphate + L-Glutamate + H+  (cytosol)

Steroid biosynthesis
1. (S)-2,3-Epoxysqualene mutase (cyclizing, cycloartenol-forming) (rxn02291_c), EC 5.4.99.8
   Squalene 2,3-oxide <-> Cycloartenol  (cytosol)

lovastatin biosynthesis
1. Acyl-Coa:Malonyl-Coa C-Acyltransferase (Decarboxylating, Oxoacyl- And Enoyl-Reducing, Thioester-Hydrolysing) (rxn07217_c), EC 2.3.1.161
   11 NADPH + S-Adenosyl-L-methionine + Acetyl-CoA + 18 H+ + 8 Malonyl-CoA -> 6 H2O + 11 NADP + 9 CoA + 8 CO2 + S-Adenosyl-homocysteine + Dihydromonacolin L  (cytosol)

hydrogen sulfide biosynthesis II (mammalian)
1. rxn45238_c
   L-Cysteine <-> H2S + (2R)-2-azaniumyl-4-{[(2R)-2-azaniumyl-2-carboxylatoethyl]sulfanyl}butanoate  (cytosol)